Glycolysis (SMP0497751)

Organism: Escherichia coli O6:H1 (strain CFT073 / ATCC 700928 / UPEC)
Category: Metabolite Pathway / Metabolic

Summary:
Glycolysis is a metabolic pathway consisting of ten reactions that convert glucose to pyruvate, releasing energy to form ATP and NADH. It occurs in two phases: the chemical priming phase and the energy-yielding phase. In the priming phase, D-glucose, which can be imported or derived from galactose metabolism, is phosphorylated to glucose-6-phosphate by a hexokinase-like enzyme, using ATP. This is then converted to fructose-6-phosphate, which is further phosphorylated to fructose-1,6-bisphosphate by 6-phosphofructokinase, also using ATP. Aldolase then splits fructose-1,6-bisphosphate into dihydroxyacetone phosphate and glyceraldehyde-3-phosphate, which can interconvert via triosephosphate isomerase. In the energy-yielding phase, glyceraldehyde-3-phosphate is converted to 1,3-bisphosphoglycerate by glyceraldehyde-3-phosphate dehydrogenase, producing NADH in the process. ATP is generated when 1,3-bisphosphoglycerate is converted to 3-phosphoglycerate. Further steps involve the conversion of 3-phosphoglycerate to 2-phosphoglycerate by phosphoglycerate mutase, followed by conversion to phosphoenolpyruvate by enolase. Finally, pyruvate kinase converts phosphoenolpyruvate to pyruvate, producing ATP in the process. Pyruvate then participates in further metabolic pathways, including pyruvate metabolism, tyrosine metabolism, and the synthesis of pantothenate and CoA.

References:
PMID 3023349, PMID 8905232, PMID 9278503, PMID 2457575, PMID 2960675, PMID 8764513, PMID 14511906, PMID 2549364, PMID 1593646, PMID 6235149, PMID 6310120, PMID 9097039, PMID 16738553, PMID 9531482, PMID 1862091, PMID 2990926, PMID 2546007, PMID 4942326, PMID 2513001, PMID 16516921